84112.3 (emmamglass/PATHGENN): Alanine, aspartate and glutamate metabolism
Organism: Eggerthella lenta
13 reactions and 26 genes.
The model file names no subsystems; reactions are grouped by the subsystem or pathway that their identifiers have in BiGG, VMH, KEGG or MetaCyc, so a group may be only a fragment of its pathway.
Gene identifiers with a prefix, such as ele:Elen_0149, appear to be sequence matches in KEGG and can belong to other species.

1. (S)-1-Pyrroline-5-Carboxylate:Nadp+ Oxidoreductase, EC 1.5.1.12
   2 H2O + NADP + 1-Pyrroline-5-carboxylate <=> NADPH + L-Glutamate + H+  (cytosol)

2. GLUDC, EC 4.1.1.15
   L-Glutamate + H+ => GABA + CO2  (cytosol)
   Genes: ele:Elen_0149

3. 2-oxoglutarate-glutamate aminotransferase, EC 2.6.1.1
   2-Oxoglutarate + L-Aspartate <=> Oxaloacetate + L-Glutamate  (cytosol)
   Genes: tna:CTN_1319 or ele:Elen_0186

4. GOGAT, EC 1.4.1.13
   NADP + 2 L-Glutamate <=> NADPH + 2-Oxoglutarate + L-Glutamine + H+  (cytosol)
   Genes: bbay:A4V04_07485 or ele:Elen_2781 or cah:CAETHG_1580 or rev:HUE57_11660 or clj:CLJU_c37240 or cex:CSE_04160 or sutt:SUTMEG_07630

5. Glutamate Dehydrogenase 2, EC 1.4.1.3, 1.4.1.4
   H2O + NADP + L-Glutamate <=> NADPH + NH3 + 2-Oxoglutarate + H+  (cytosol)
   Genes: bbay:A4V04_07485 or ele:Elen_2781 or cah:CAETHG_1580 or rev:HUE57_11660 or ele:Elen_1801 or clj:CLJU_c37240 or cex:CSE_04160 or sutt:SUTMEG_07630

6. ALT, EC 2.6.1.2
   2-Oxoglutarate + L-Alanine <=> Pyruvate + L-Glutamate  (cytosol)
   Genes: ele:Elen_1468

7. Glucosamine--Fructose-6-Phosphate Aminotransferase (Isomerizing), EC 2.6.1.16
   L-Glutamine + D-fructose-6-phosphate <=> L-Glutamate + D-Glucosamine phosphate  (cytosol)
   Genes: ele:Elen_2210

8. Glutamate-Ammonia Ligase, EC 6.3.1.2
   ATP + NH3 + L-Glutamate => ADP + Phosphate + L-Glutamine + H+  (cytosol)
   Genes: ele:Elen_2016 or ele:Elen_0370

9. GLUN, EC 3.5.1.2, 3.5.1.38, 6.3.5.4
   H2O + L-Glutamine => NH3 + L-Glutamate  (cytosol)
   Genes: hht:F506_08165 or ele:Elen_1670 or ddn:DND132_2441 or ele:Elen_1671 or haxi:HAALTHF_04080n

10. AS, EC 6.3.5.4
   H2O + ATP + L-Aspartate + L-Glutamine => PPi + AMP + L-Glutamate + 2 H+ + L-Asparagine  (cytosol)
   Genes: ele:Elen_2121 or ele:Elen_1053

11. ASNN, EC 3.5.1.1, 3.5.1.38
   L-Asparagine + H2O => NH3 + L-Aspartate  (cytosol)
   Genes: hht:F506_08165 or lec:LGMK_02530 or ele:Elen_0759

12. ARGSS, EC 6.3.4.5
   ATP + L-Aspartate + Citrulline => PPi + AMP + 2 H+ + L-Argininosuccinate  (cytosol)
   Genes: ele:Elen_2339

13. 2-(Nomega-L-arginino)succinate arginine-lyase (fumarate-forming), EC 4.3.2.1
   L-Argininosuccinate <=> L-Arginine + Fumarate  (cytosol)
   Genes: ele:Elen_2338